One subsystem of gapseq_com (YunliEricHsieh/IMIC), a genome-scale metabolic model of an organism or community that the file does not name: 90 reactions and 121 genes.
The model file names no subsystems; reactions are grouped by the subsystem or pathway that their identifiers have in BiGG, VMH, KEGG or MetaCyc, so a group may be only a fragment of its pathway.

1. 3-Hydroxykynurenamine:oxygen oxidoreductase(deaminating)(flavin-containing)
   3-Hydroxykynurenamine-c0 + O2-c0 -> NH3-c0 + H2O2-c0 + Quinoline-4,8-diol-c0  (c 8)
   Genes: HLX50_12235

2. 5-Hydroxykynurenamine:oxygen oxidoreductase(deaminating)(flavin-containing)
   5-Hydroxykynurenamine-c0 + O2-c0 -> NH3-c0 + H2O2-c0 + Quinoline-4,6-diol-c0  (c 8)
   Genes: HLX50_11275

3. 2,5-dioxopentanoate:NADP+ 5-oxidoreductase
   NADP-c0 + 2,5-Dioxopentanoate-c0 + H2O-c0 -> 2 H+-c0 + 2-Oxoglutarate-c0 + NADPH-c0  (c 8)
   Genes: HLX50_12020

4. 3-aminopropanal:NAD+ oxidoreductase
   2 H+-c0 + NADH-c0 + beta-Alanine-c0 -> 3-Aminopropanal-c0 + NAD-c0 + H2O-c0  (c 8)
   Genes: HLX50_07795

5. 3-aminopropanal:NAD+ oxidoreductase
   3-Aminopropanal-c0 + NAD-c0 + H2O-c0 -> 2 H+-c0 + NADH-c0 + beta-Alanine-c0  (c 8)
   Genes: HLX50_15205 and HLX50_21835

6. Propane-1,3-diol:NAD+ 1-oxidoreductase
   H+-c0 + NADH-c0 + Propanal-c0 -> Optal-c0 + NAD-c0  (c 8)
   Genes: HLX50_10965

7. Propane-1,3-diol:NAD+ 1-oxidoreductase
   Optal-c0 + NAD-c0 -> H+-c0 + NADH-c0 + Propanal-c0  (c 8)
   Genes: HLX50_05355 or HLX50_09775 or HLX50_10420 or HLX50_18945 or HLX50_19225

8. trichloroethanol:NAD+ oxidoreductase
   H+-c0 + NADH-c0 + Chloral hydrate-c0 -> Trichloroethanol-c0 + NAD-c0 + H2O-c0  (c 8)
   Genes: HLX50_07855

9. Acetaldehyde:NAD+ oxidoreductase
   Acetaldehyde-c0 + NAD-c0 + H2O-c0 -> 2 H+-c0 + NADH-c0 + Acetate-c0  (c 8)
   Genes: HLX50_06030 and HLX50_12375

10. alcophosphamide:NAD+ oxidoreductase
   H+-c0 + NADH-c0 + Aldophosphamide-c0 -> Alcophosphamide-c0 + NAD-c0  (c 8)
   Genes: HLX50_21430

11. alcophosphamide:NAD+ oxidoreductase
   Alcophosphamide-c0 + NAD-c0 -> H+-c0 + NADH-c0 + Aldophosphamide-c0  (c 8)
   Genes: HLX50_12235

12. ethanol:NAD+ oxidoreductase
   H+-c0 + NADH-c0 + Acetaldehyde-c0 -> Ethanol-c0 + NAD-c0  (c 8)
   Genes: HLX50_01105

13. ethanol:NAD+ oxidoreductase
   Ethanol-c0 + NAD-c0 -> H+-c0 + NADH-c0 + Acetaldehyde-c0  (c 8)
   Genes: HLX50_09530

14. Glycerol:NAD+ oxidoreductase
   H+-c0 + NADH-c0 + D-Glyceraldehyde-c0 -> NAD-c0 + Glycerol-c0  (c 8)
   Genes: HLX50_08055

15. Glycerol:NAD+ oxidoreductase
   NAD-c0 + Glycerol-c0 -> H+-c0 + NADH-c0 + D-Glyceraldehyde-c0  (c 8)
   Genes: HLX50_08095

16. retinol:NAD+ oxidoreductase
   H+-c0 + NADH-c0 + Retinal-c0 -> Retinol-c0 + NAD-c0  (c 8)
   Genes: HLX50_21665

17. retinol:NAD+ oxidoreductase
   Retinol-c0 + NAD-c0 -> H+-c0 + NADH-c0 + Retinal-c0  (c 8)
   Genes: HLX50_01760 or HLX50_12910

18. Phenylethylalcohol:NAD+ oxidoreductase
   H+-c0 + NADH-c0 + alpha-Tolualdehyde-c0 -> 2-phenylethanol-c0 + NAD-c0  (c 8)
   Genes: HLX50_20835

19. Phenylethylalcohol:NAD+ oxidoreductase
   2-phenylethanol-c0 + NAD-c0 -> H+-c0 + NADH-c0 + alpha-Tolualdehyde-c0  (c 8)
   Genes: HLX50_00920

20. Indole-3-acetaldehyde:NAD+ oxidoreductase
   2 H+-c0 + NADH-c0 + Indoleacetate-c0 -> Indoleacetaldehyde-c0 + NAD-c0 + H2O-c0  (c 8)
   Genes: HLX50_18905

21. Indole-3-acetaldehyde:NAD+ oxidoreductase
   Indoleacetaldehyde-c0 + NAD-c0 + H2O-c0 -> 2 H+-c0 + NADH-c0 + Indoleacetate-c0  (c 8)
   Genes: HLX50_19075

22. 2-Propyn-1-al:NAD+ oxidoreductase
   2 H+-c0 + NADH-c0 + Propynoate-c0 -> 2-Propyn-1-al-c0 + NAD-c0 + H2O-c0  (c 8)
   Genes: HLX50_20660

23. 2-Propyn-1-al:NAD+ oxidoreductase
   2-Propyn-1-al-c0 + NAD-c0 + H2O-c0 -> 2 H+-c0 + NADH-c0 + Propynoate-c0  (c 8)
   Genes: HLX50_17435

24. 4-Trimethylammoniobutanal:NAD+ 1-oxidoreductase
   2 H+-c0 + NADH-c0 + gamma-butyrobetaine-c0 -> NAD-c0 + 4-Trimethylammoniobutanal-c0 + H2O-c0  (c 8)
   Genes: HLX50_04175 and HLX50_04180

25. D-Glyceraldehyde:NAD+ oxidoreductase
   D-Glyceraldehyde-c0 + NAD-c0 + H2O-c0 -> 2 H+-c0 + NADH-c0 + Glycerate-c0  (c 8)
   Genes: HLX50_20975 or HLX50_09600 or HLX50_20965 or HLX50_20970

26. 3,4-Dihydroxyphenylacetaldehyde:NAD+ oxidoreductase
   2 H+-c0 + NADH-c0 + Homoprotocatechuate-c0 -> Protocatechuatealdehyde-c0 + NAD-c0 + H2O-c0  (c 8)
   Genes: HLX50_08110

27. 3,4-Dihydroxyphenylacetaldehyde:NAD+ oxidoreductase
   Protocatechuatealdehyde-c0 + NAD-c0 + H2O-c0 -> 2 H+-c0 + NADH-c0 + Homoprotocatechuate-c0  (c 8)
   Genes: HLX50_08055

28. (S)-Methylmalonate semialdehyde:NAD+ oxidoreductase
   2 H+-c0 + NADH-c0 + Methylmalonate-c0 -> 3-Oxo-2-methylpropanoate-c0 + NAD-c0 + H2O-c0  (c 8)
   Genes: HLX50_08055

29. (S)-Methylmalonate semialdehyde:NAD+ oxidoreductase
   3-Oxo-2-methylpropanoate-c0 + NAD-c0 + H2O-c0 -> 2 H+-c0 + NADH-c0 + Methylmalonate-c0  (c 8)
   Genes: HLX50_07960

30. Imidazole acetaldehyde:NAD+ oxidoreductase
   2 H+-c0 + NADH-c0 + 4-Imidazoleacetate-c0 -> Imidazole acetaldehyde-c0 + NAD-c0 + H2O-c0  (c 8)
   Genes: HLX50_01270

31. Imidazole acetaldehyde:NAD+ oxidoreductase
   Imidazole acetaldehyde-c0 + NAD-c0 + H2O-c0 -> 2 H+-c0 + NADH-c0 + 4-Imidazoleacetate-c0  (c 8)
   Genes: HLX50_08065

32. 4-Hydroxyphenylethanol:NAD+ oxidoreductase
   H+-c0 + NADH-c0 + 4-Hydroxyphenylacetaldehyde-c0 -> Tyrosol-c0 + NAD-c0  (c 8)
   Genes: HLX50_08110

33. 4-Hydroxyphenylethanol:NAD+ oxidoreductase
   Tyrosol-c0 + NAD-c0 -> H+-c0 + NADH-c0 + 4-Hydroxyphenylacetaldehyde-c0  (c 8)
   Genes: HLX50_01005

34. 3alpha,7alpha-Dihydroxy-5beta-cholestan-26-al:NAD+ oxidoreductase
   2 H+-c0 + NADH-c0 + 3alpha,7alpha-Dihydroxy-5beta-cholestanate-c0 -> 3alpha,7alpha-Dihydroxy-5beta-cholestan-26-al-c0 + NAD-c0 + H2O-c0  (c 8)
   Genes: HLX50_02140 or HLX50_04245 or HLX50_08315

35. 3alpha,7alpha-Dihydroxy-5beta-cholestan-26-al:NAD+ oxidoreductase
   3alpha,7alpha-Dihydroxy-5beta-cholestan-26-al-c0 + NAD-c0 + H2O-c0 -> 2 H+-c0 + NADH-c0 + 3alpha,7alpha-Dihydroxy-5beta-cholestanate-c0  (c 8)
   Genes: HLX50_02140 or HLX50_04245 or HLX50_08315

36. R04805
   H+-c0 + NADH-c0 + 3alpha,7alpha-Dihydroxy-5beta-cholestan-26-al-c0 -> 5beta-Cholestane-3alpha,7alpha,26-triol-c0 + NAD-c0  (c 8)
   Genes: HLX50_05060

37. R04805
   5beta-Cholestane-3alpha,7alpha,26-triol-c0 + NAD-c0 -> H+-c0 + NADH-c0 + 3alpha,7alpha-Dihydroxy-5beta-cholestan-26-al-c0  (c 8)
   Genes: HLX50_22285

38. 3,4-dihydroxyphenylethyleneglycol:NAD+ oxidoreductase
   H+-c0 + NADH-c0 + 3,4-Dihydroxymandelaldehyde-c0 -> 3,4-Dihydroxyphenylethyleneglycol-c0 + NAD-c0  (c 8)

39. 3,4-dihydroxyphenylethyleneglycol:NAD+ oxidoreductase
   3,4-Dihydroxyphenylethyleneglycol-c0 + NAD-c0 -> H+-c0 + NADH-c0 + 3,4-Dihydroxymandelaldehyde-c0  (c 8)
   Genes: HLX50_21190

40. 3,4-Dihydroxymandelaldehyde:NAD+ oxidoreductase
   2 H+-c0 + NADH-c0 + Dihydroxymandelic acid-c0 -> 3,4-Dihydroxymandelaldehyde-c0 + NAD-c0 + H2O-c0  (c 8)
   Genes: HLX50_07725 and HLX50_09165

41. 3,4-Dihydroxymandelaldehyde:NAD+ oxidoreductase
   3,4-Dihydroxymandelaldehyde-c0 + NAD-c0 + H2O-c0 -> 2 H+-c0 + NADH-c0 + Dihydroxymandelic acid-c0  (c 8)
   Genes: HLX50_05355 or HLX50_09775 or HLX50_10420 or HLX50_18945 or HLX50_19225

42. 3-Methoxy-4-hydroxyphenylglycolaldehyde:NAD+ oxidoreductase
   2 H+-c0 + NADH-c0 + Vanillylmandelic acid-c0 -> 3-Methoxy-4-hydroxyphenylglycolaldehyde-c0 + NAD-c0 + H2O-c0  (c 8)
   Genes: HLX50_05355 or HLX50_09775 or HLX50_19225

43. 3-Methoxy-4-hydroxyphenylglycolaldehyde:NAD+ oxidoreductase
   3-Methoxy-4-hydroxyphenylglycolaldehyde-c0 + NAD-c0 + H2O-c0 -> 2 H+-c0 + NADH-c0 + Vanillylmandelic acid-c0  (c 8)
   Genes: HLX50_21060 or HLX50_22345

44. 5-Hydroxyindoleacetaldehyde:NAD+ oxidoreductase
   2 H+-c0 + NADH-c0 + 5-Hydroxyindoleacetate-c0 -> 5-Hydroxyindoleacetaldehyde-c0 + NAD-c0 + H2O-c0  (c 8)
   Genes: HLX50_05355 or HLX50_09775 or HLX50_10420 or HLX50_18945 or HLX50_19225

45. 5-Hydroxyindoleacetaldehyde:NAD+ oxidoreductase
   5-Hydroxyindoleacetaldehyde-c0 + NAD-c0 + H2O-c0 -> 2 H+-c0 + NADH-c0 + 5-Hydroxyindoleacetate-c0  (c 8)
   Genes: HLX50_05355 or HLX50_09775 or HLX50_10420 or HLX50_18945 or HLX50_19225

46. N4-Acetylaminobutanal:NAD+ oxidoreductase
   2 H+-c0 + NADH-c0 + 4-Acetamidobutanoate-c0 -> N4-Acetylaminobutanal-c0 + NAD-c0 + H2O-c0  (c 8)
   Genes: HLX50_22300

47. N4-Acetylaminobutanal:NAD+ oxidoreductase
   N4-Acetylaminobutanal-c0 + NAD-c0 + H2O-c0 -> 2 H+-c0 + NADH-c0 + 4-Acetamidobutanoate-c0  (c 8)

48. Chloroacetaldehyde:NAD+ oxidoreductase
   2 H+-c0 + NADH-c0 + Chloroacetic acid-c0 -> 2-Chloroethanal-c0 + NAD-c0 + H2O-c0  (c 8)
   Genes: HLX50_21315

49. Chloroacetaldehyde:NAD+ oxidoreductase
   2-Chloroethanal-c0 + NAD-c0 + H2O-c0 -> 2 H+-c0 + NADH-c0 + Chloroacetic acid-c0  (c 8)

50. 3-Methylbutanol:NAD(P) oxidoreductase
   H+-c0 + NADH-c0 + 3-Methylbutanal-c0 -> Isoamyl alcohol-c0 + NAD-c0  (c 8)
   Genes: HLX50_03125

51. 3-Methylbutanol:NAD(P) oxidoreductase
   Isoamyl alcohol-c0 + NAD-c0 -> H+-c0 + NADH-c0 + 3-Methylbutanal-c0  (c 8)
   Genes: HLX50_09540 or HLX50_09810

52. Aldehyde:NAD+ oxidoreductase
   2 H+-c0 + NADH-c0 + Perillic acid-c0 -> Perillaldehyde-c0 + NAD-c0 + H2O-c0  (c 8)
   Genes: HLX50_02890 or HLX50_04960

53. Aldehyde:NAD+ oxidoreductase
   Perillaldehyde-c0 + NAD-c0 + H2O-c0 -> 2 H+-c0 + NADH-c0 + Perillic acid-c0  (c 8)
   Genes: HLX50_10285

54. 1-hydroxymethylnaphthalene:NAD+ oxidoreductase
   H+-c0 + NADH-c0 + 1-Naphthaldehyde-c0 -> 1-Naphthalenemethanol-c0 + NAD-c0  (c 8)
   Genes: HLX50_21500

55. 1-hydroxymethylnaphthalene:NAD+ oxidoreductase
   1-Naphthalenemethanol-c0 + NAD-c0 -> H+-c0 + NADH-c0 + 1-Naphthaldehyde-c0  (c 8)
   Genes: HLX50_18925

56. (2-naphthyl)methanol:NAD+ oxidoreductase
   H+-c0 + NADH-c0 + 2-Naphthaldehyde-c0 -> (2-Naphthyl)methanol-c0 + NAD-c0  (c 8)
   Genes: HLX50_19340 or HLX50_21610

57. (2-naphthyl)methanol:NAD+ oxidoreductase
   (2-Naphthyl)methanol-c0 + NAD-c0 -> H+-c0 + NADH-c0 + 2-Naphthaldehyde-c0  (c 8)
   Genes: HLX50_03500

58. 1-octanal dehydrogenase (NAD+)
   2 H+-c0 + NADH-c0 + octanoate-c0 -> octanal-c0 + NAD-c0 + H2O-c0  (c 8)
   Genes: HLX50_21315

59. 1-octanal dehydrogenase (NAD+)
   octanal-c0 + NAD-c0 + H2O-c0 -> 2 H+-c0 + NADH-c0 + octanoate-c0  (c 8)
   Genes: HLX50_07270

60. 2-phenyl-1,3-propanediol monocarbamate:NAD+ oxidoreductase
   H+-c0 + NADH-c0 + 3-Carbamoyl-2-phenylpropionaldehyde-c0 -> 2-Phenyl-1,3-propanediol monocarbamate-c0 + NAD-c0  (c 8)
   Genes: HLX50_21315

61. 2-phenyl-1,3-propanediol monocarbamate:NAD+ oxidoreductase
   2-Phenyl-1,3-propanediol monocarbamate-c0 + NAD-c0 -> H+-c0 + NADH-c0 + 3-Carbamoyl-2-phenylpropionaldehyde-c0  (c 8)
   Genes: HLX50_07235

62. 4-hydroxy-5-phenyltetrahydro-1,3-oxazin-2-one:NAD+ oxidoreductase
   H+-c0 + NADH-c0 + 5-Phenyl-1,3-oxazinane-2,4-dione-c0 -> 4-Hydroxy-5-phenyltetrahydro-1,3-oxazin-2-one-c0 + NAD-c0  (c 8)
   Genes: HLX50_21315

63. 4-hydroxy-5-phenyltetrahydro-1,3-oxazin-2-one:NAD+ oxidoreductase
   4-Hydroxy-5-phenyltetrahydro-1,3-oxazin-2-one-c0 + NAD-c0 -> H+-c0 + NADH-c0 + 5-Phenyl-1,3-oxazinane-2,4-dione-c0  (c 8)
   Genes: HLX50_07235

64. trans-3-Chloro-2-propene-1-ol:NAD+ oxidoreductase
   H+-c0 + NADH-c0 + 3-Chloroallyl aldehyde-c0 -> trans-3-Chloro-2-propene-1-ol-c0 + NAD-c0  (c 8)
   Genes: HLX50_08055

65. trans-3-Chloro-2-propene-1-ol:NAD+ oxidoreductase
   trans-3-Chloro-2-propene-1-ol-c0 + NAD-c0 -> H+-c0 + NADH-c0 + 3-Chloroallyl aldehyde-c0  (c 8)
   Genes: HLX50_08055

66. cis-3-chloro-2-propene-1-ol:NAD+ oxidoreductase
   H+-c0 + NADH-c0 + cis-3-Chloroallyl aldehyde-c0 -> cis-3-Chloro-2-propene-1-ol-c0 + NAD-c0  (c 8)
   Genes: HLX50_12235

67. cis-3-chloro-2-propene-1-ol:NAD+ oxidoreductase
   cis-3-Chloro-2-propene-1-ol-c0 + NAD-c0 -> H+-c0 + NADH-c0 + cis-3-Chloroallyl aldehyde-c0  (c 8)

68. 3-Butyn-1-al:NAD+ oxidoreductase
   2 H+-c0 + NADH-c0 + 3-Butynoate-c0 -> 3-Butyn-1-al-c0 + NAD-c0 + H2O-c0  (c 8)

69. 3-Butyn-1-al:NAD+ oxidoreductase
   3-Butyn-1-al-c0 + NAD-c0 + H2O-c0 -> 2 H+-c0 + NADH-c0 + 3-Butynoate-c0  (c 8)
   Genes: HLX50_08370 and HLX50_10840 and HLX50_10855 and HLX50_10860 and HLX50_10865

70. 2,5-dioxopentanoate:NADP+ 5-oxidoreductase
   2 H+-c0 + 2-Oxoglutarate-c0 + NADPH-c0 -> NADP-c0 + 2,5-Dioxopentanoate-c0 + H2O-c0  (c 8)
   Genes: HLX50_21900

71. 4-Aminobutyraldehyde:NAD+ oxidoreductase
   4-Aminobutanal-c0 + NADP-c0 + H2O-c0 -> 2 H+-c0 + GABA-c0 + NADPH-c0  (c 8)
   Genes: HLX50_01105

72. Tryptamine:oxygen oxidoreductase(deaminating)
   O2-c0 + Tryptamine-c0 + H2O-c0 -> Indoleacetaldehyde-c0 + NH3-c0 + H2O2-c0  (c 8)
   Genes: HLX50_11870

73. Tyramine:oxygen oxidoreductase(deaminating)(flavin-containing)
   Tyramine-c0 + O2-c0 + H2O-c0 -> 4-Hydroxyphenylacetaldehyde-c0 + NH3-c0 + H2O2-c0  (c 8)
   Genes: HLX50_10965

74. aminoacetone:oxygen oxidoreductase(deaminating)
   Aminoacetone-c0 + O2-c0 + H2O-c0 -> 2-Oxopropanal-c0 + NH3-c0 + H2O2-c0  (c 8)
   Genes: HLX50_05355 or HLX50_09775 or HLX50_10420 or HLX50_18945 or HLX50_19225

75. 4-[(1R)-2-Amino-1-hydroxyethyl]-1,2-benzenediol:oxygen oxidoreductase(deaminating)(flavin-containing)
   Arterenol-c0 + O2-c0 + H2O-c0 -> 3,4-Dihydroxymandelaldehyde-c0 + NH3-c0 + H2O2-c0  (c 8)
   Genes: HLX50_01105 or HLX50_07105 or HLX50_07185 or HLX50_07970 or HLX50_19530 or HLX50_20155 or HLX50_22685 or HLX50_23205

76. 4-aminobutanal:NAD+ 1-oxidoreductase
   4-Aminobutanal-c0 + NAD-c0 + H2O-c0 -> 2 H+-c0 + NADH-c0 + GABA-c0  (c 8)
   Genes: HLX50_20170

77. Phenethylamine:oxygen oxidoreductase (deaminating)
   Phenethylamine-c0 + O2-c0 + H2O-c0 -> alpha-Tolualdehyde-c0 + NH3-c0 + H2O2-c0  (c 8)
   Genes: HLX50_12760

78. 5-Hydroxytryptamine:oxygen oxidoreductase(deaminating)(flavin-containing)
   Serotonin-c0 + O2-c0 + H2O-c0 -> 5-Hydroxyindoleacetaldehyde-c0 + NH3-c0 + H2O2-c0  (c 8)
   Genes: HLX50_07530

79. 4-[(1R)-1-Hydroxy-2-(methylamino)ethyl]-1,2-benzenediol:oxygen oxidoreductase(deaminating)(flavin-containing)
   L-Adrenaline-c0 + O2-c0 + H2O-c0 -> 3,4-Dihydroxymandelaldehyde-c0 + Methanamine-c0 + H2O2-c0  (c 8)
   Genes: HLX50_06040

80. D-Glucuronolactone:NAD+ oxidoreductase
   Glucurone-c0 + NAD-c0 + 2 H2O-c0 -> 3 H+-c0 + NADH-c0 + D-Glucarate-c0  (c 8)
   Genes: HLX50_12595 or HLX50_12600

81. 4-Trimethylammoniobutanal:NAD+ 1-oxidoreductase
   NAD-c0 + 4-Trimethylammoniobutanal-c0 + H2O-c0 -> 2 H+-c0 + NADH-c0 + gamma-butyrobetaine-c0  (c 8)
   Genes: HLX50_04865

82. N-Acetylputrescine:oxygen oxidoreductase(deaminating)(flavin-containing)
   N-Acetylputrescine-c0 + O2-c0 + H2O-c0 -> N4-Acetylaminobutanal-c0 + NH3-c0 + H2O2-c0  (c 8)
   Genes: HLX50_03515

83. 4-(2-Aminoethyl)-1,2-benzenediol:oxygen oxidoreductase(deaminating)(flavin-containing)
   Dopamine-c0 + O2-c0 + H2O-c0 -> Protocatechuatealdehyde-c0 + NH3-c0 + H2O2-c0  (c 8)
   Genes: HLX50_08075

84. N-Methylhistamine:oxygen oxidoreductase (deaminating) (copper-containing)
   3-Methylhistamine-c0 + O2-c0 + H2O-c0 -> Methylimidazoleacetaldehyde-c0 + NH3-c0 + H2O2-c0  (c 8)
   Genes: (HLX50_01275 and (HLX50_02025 or HLX50_02140 or HLX50_04245 or HLX50_05355 or HLX50_06070 or HLX50_08055 or HLX50_08315 or HLX50_08810 or HLX50_09540 or HLX50_09770 or HLX50_09775 or HLX50_09810 or HLX50_10420 or HLX50_10870 or HLX50_11865 or HLX50_12035 or HLX50_12590 or HLX50_12600 or HLX50_12605 or HLX50_12615 or HLX50_12620 or HLX50_12630 or HLX50_12875 or HLX50_12880 or HLX50_16200 or HLX50_18945 or HLX50_19225 or HLX50_20600 or HLX50_20680 or HLX50_20705 or HLX50_22920 or HLX50_24185 or HLX50_24845) and (HLX50_04175 or HLX50_10145 or HLX50_21100) and HLX50_04790 and HLX50_12595 and HLX50_20985) or HLX50_10275

85. 3-Methoxytyramine:oxygen oxidoreductase (deaminating) (copper-containing)
   3-Methoxytyramine-c0 + O2-c0 + H2O-c0 -> 3-Methoxy-4-hydroxyphenylacetaldehyde-c0 + NH3-c0 + H2O2-c0  (c 8)
   Genes: HLX50_12195

86. L-Normetanephrine:oxygen oxidoreductase (deaminating) (copper-containing)
   L-Normetanephrine-c0 + O2-c0 + H2O-c0 -> NH3-c0 + 3-Methoxy-4-hydroxyphenylglycolaldehyde-c0 + H2O2-c0  (c 8)
   Genes: HLX50_07960

87. L-Metanephrine:oxygen oxidoreductase (deaminating) (flavin-containing)
   L-Metanephrine-c0 + O2-c0 + H2O-c0 -> Methanamine-c0 + 3-Methoxy-4-hydroxyphenylglycolaldehyde-c0 + H2O2-c0  (c 8)
   Genes: HLX50_06850

88. didemethylcitalopram:oxygen oxidoreductase(deaminating)(flavin-containing)
   Didemethylcitalopram-c0 + O2-c0 + H2O-c0 -> Citalopram aldehyde-c0 + NH3-c0 + H2O2-c0  (c 8)
   Genes: HLX50_07235

89. Citalopram:oxygen oxidoreductase(deaminating)(flavin-containing)
   Citalopram-c0 + O2-c0 + H2O-c0 -> Citalopram aldehyde-c0 + H2O2-c0 + (CH3)2NH-c0  (c 8)
   Genes: HLX50_22775 and HLX50_22770

90. Demethylcitalopram:oxygen oxidoreductase(deaminating)(flavin-containing)
   Demethylcitalopram-c0 + O2-c0 + H2O-c0 -> Methanamine-c0 + Citalopram aldehyde-c0 + H2O2-c0  (c 8)
   Genes: HLX50_03120 or HLX50_08160

Subsystem: noradrenaline and adrenaline degradation